# Cardiolipin Biosynthesis CL(i-12:0/i-13:0/i-16:0/a-15:0) (SMP0051568, PW052476)

Organism: Homo sapiens
Category: Disease

## Summary
Cardiolipin (CL) is an important component of the inner mitochondrial membrane where it constitutes about 20% of the total lipid composition. It is essential for the optimal function of numerous enzymes that are involved in mitochondrial energy metabolism. (Wikipedia) Cardiolipin biosynthesis occurs mainly in the mitochondria, but there also exists an alternative synthesis route for CDP-diacylglycerol that takes place in the endoplasmic reticulum. This second route may supplement this pathway. All membrane-localized enzymes are coloured dark green in the image. First, dihydroxyacetone phosphate (or glycerone phosphate) from glycolysis is used by the cytosolic enzyme glycerol-3-phosphate dehydrogenase [NAD(+)] to synthesize sn-glycerol 3-phosphate. Second, the mitochondrial outer membrane enzyme glycerol-3-phosphate acyltransferase esterifies an acyl-group to the sn-1 position of sn-glycerol 3-phosphate to form 1-acyl-sn-glycerol 3-phosphate (lysophosphatidic acid or LPA). Third, the enzyme 1-acyl-sn-glycerol-3-phosphate acyltransferase converts LPA into phosphatidic acid (PA or 1,2-diacyl-sn-glycerol 3-phosphate) by esterifying an acyl-group to the sn-2 position of the glycerol backbone. PA is then transferred to the inner mitochondrial membrane to continue cardiolipin synthesis. Fourth, magnesium-dependent phosphatidate cytidylyltransferase catalyzes the conversion of PA into CDP-diacylglycerol. Fifth, CDP-diacylglycerol--glycerol-3-phosphate 3-phosphatidyltransferase synthesizes phosphatidylglycerophosphate (PGP). Sixth, phosphatidylglycerophosphatase and protein-tyrosine phosphatase dephosphorylates PGP to form phosphatidylglycerol (PG). Last, cardiolipin synthase catalyzes the synthesis of cardiolipin by transferring a phosphatidyl group from a second CDP-diacylglycerol to PG. It requires a divalent metal cation cofactor. Newly synthesized cardiolipins undergo remodeling, a process carried out by the enzyme tafazzin. A mutated tafazzin gene disrupts this post-synthetic remodeling and causes Barth syndrome (BTHS), an X-linked human disease (PMID: 16973164). BTHS patients seem to lack acyl specificity and consequently, many potential cardiolipin species can exist (PMID: 16226238).

## Steps
1. NADH + Dihydroxyacetone phosphate + Hydrogen Ion => NAD + Glycerol 3-phosphate; catalysed by Glycerol-3-phosphate dehydrogenase [NAD(+)], cytoplasmic (GPD1)
2. Isododecanoyl-CoA + Glycerol 3-phosphate => Coenzyme A + LPA(i-12:0/0:0); catalysed by Glycerol-3-phosphate acyltransferase 1, mitochondrial (GPAM)
3. LPA(i-12:0/0:0) + Isotridecanoyl-CoA => PA(i-12:0/i-13:0) + Coenzyme A; catalysed by 1-acyl-sn-glycerol-3-phosphate acyltransferase epsilon (AGPAT5)
4. PA(i-12:0/i-13:0) + Cytidine triphosphate => Pyrophosphate + CDP-DG(i-12:0/i-13:0); catalysed by Phosphatidate cytidylyltransferase 2 (CDS2); EC 2.7.7.41
5. CDP-DG(i-12:0/i-13:0) + Glycerol 3-phosphate => Cytidine monophosphate + PGP(i-12:0/i-13:0); catalysed by CDP-diacylglycerol--glycerol-3-phosphate 3-phosphatidyltransferase, mitochondrial (PGS1); EC 2.7.8.5
6. Water + PGP(i-12:0/i-13:0) => PG(i-12:0/i-13:0) + Phosphate; catalysed by Phosphatidylglycerophosphatase and protein-tyrosine phosphatase 1 (PTPMT1)
7. PG(i-12:0/i-13:0) + CDP-DG(i-16:0/a-15:0) => Cytidine monophosphate + CL(i-12:0/i-13:0/i-16:0/a-15:0); catalysed by Cardiolipin synthase (CRLS1)

## Linked pathways
Glycolysis via Dihydroxyacetone phosphate

## Proteins
Phosphatidate cytidylyltransferase 2 (CDS2, O95674); Cardiolipin synthase (CRLS1, Q9UJA2); CDP-diacylglycerol--glycerol-3-phosphate 3-phosphatidyltransferase, mitochondrial (PGS1, Q32NB8); Glycerol-3-phosphate acyltransferase 1, mitochondrial (GPAM, Q9HCL2); Glycerol-3-phosphate dehydrogenase [NAD(+)], cytoplasmic (GPD1, P21695); Phosphatidylglycerophosphatase and protein-tyrosine phosphatase 1 (PTPMT1, Q8WUK0); 1-acyl-sn-glycerol-3-phosphate acyltransferase epsilon (AGPAT5, Q9NUQ2)

## Metabolites
CDP-DG(i-12:0/i-13:0); CDP-DG(i-16:0/a-15:0); CL(i-12:0/i-13:0/i-16:0/a-15:0); Coenzyme A; Cytidine monophosphate; Cytidine triphosphate; Dihydroxyacetone phosphate; Glycerol 3-phosphate; Hydrogen Ion; Isododecanoyl-CoA; Isotridecanoyl-CoA; LPA(i-12:0/0:0); NAD; NADH; PA(i-12:0/i-13:0); PG(i-12:0/i-13:0); PGP(i-12:0/i-13:0); Phosphate; Pyrophosphate; Water

## References
PMID 16678169, PMID 21173190, PMID 22409430, PMID 18238778, PMID 16460752, PMID 24549054, PMID 7772607, PMID 14702039, PMID 17974005